Degradation of aromatic compounds - Streptococcus suis 05ZYH33 (serotype 2)
KEGG pathway ssu01220
Organism: Streptococcus suis 05ZYH33 (serotype 2) (Prokaryotes > Bacteria > Bacilli > Streptococcus)
Projected from a reference pathway through KEGG orthologs, so not all of it need apply to this organism.
Class: Pathway map

Reactions
- 2-Hydroxymuconate <=> gamma-Oxalocrotonate (R03966, EC 5.3.2.6). Catalysed by 4-oxalocrotonate tautomerase: SSU05_0842.
- Acetaldehyde => Acetyl-CoA. Acetaldehyde + CoA + NAD+ <=> Acetyl-CoA + NADH + H+ (R00228, EC 1.2.1.10). Catalysed by acetaldehyde dehydrogenase / alcohol dehydrogenase: SSU05_0280.
- 2-Hydroxy-5-methyl-cis,cis-muconate <=> 2-Oxo-5-methyl-cis-muconate (R05389, EC 5.3.2.6). Catalysed by 4-oxalocrotonate tautomerase: SSU05_0842.
- 1-Hydroxymethylnaphthalene => 1-Naphthaldehyde. 1-Hydroxymethylnaphthalene + NAD+ <=> 1-Naphthaldehyde + NADH + H+ (R06917, EC 1.1.1.1). Catalysed by acetaldehyde dehydrogenase / alcohol dehydrogenase: SSU05_0280; alcohol dehydrogenase, propanol-preferring: SSU05_0279.
- (2-Naphthyl)methanol => 2-Naphthaldehyde. (2-Naphthyl)methanol + NAD+ <=> 2-Naphthaldehyde + NADH + H+ (R06927, EC 1.1.1.1). Catalysed by acetaldehyde dehydrogenase / alcohol dehydrogenase: SSU05_0280; alcohol dehydrogenase, propanol-preferring: SSU05_0279.
